Arginine and proline metabolism in an organism or community that the file does not name
Subsystem of SRR9275420.asm1 (Gibbons-Lab/2021_microbiome_course_data), a genome-scale metabolic model of an organism or community that the file does not name. It holds 30 reactions and 19 genes.
The model file names no subsystems; reactions are grouped by the subsystem or pathway that their identifiers have in BiGG, VMH, KEGG or MetaCyc, so a group may be only a fragment of its pathway.

reaction | equation | compartment | EC | gene rule | PMID
ABTA: 4-aminobutyrate transaminase | 4-Aminobutanoate + 2-Oxoglutarate => L-Glutamate + Succinic semialdehyde | cytosol | 2.6.1.19 | k141_13_52 | -
ACGS: N-acetylglutamate synthase | Acetyl-CoA + L-Glutamate => N-Acetyl-L-glutamate + Coenzyme A + H+ | cytosol | 2.3.1.1 | k141_13_50 or k141_13_51 | -
ACGK: Acetylglutamate kinase | N-Acetyl-L-glutamate + ATP => N-Acetyl-L-glutamyl 5-phosphate + ADP | cytosol | 2.7.2.8 | k141_13_51 | -
AGPR: N-acetyl-g-glutamyl-phosphate reductase | N-Acetyl-L-glutamate 5-semialdehyde + Nicotinamide adenine dinucleotide phosphate + Phosphate <=> N-Acetyl-L-glutamyl 5-phosphate + H+ + Nicotinamide adenine dinucleotide phosphate - reduced | cytosol | 1.2.1.38 | k141_13_49 | -
ACOTA: Acetylornithine transaminase | N2-Acetyl-L-ornithine + 2-Oxoglutarate <=> N-Acetyl-L-glutamate 5-semialdehyde + L-Glutamate | cytosol | 2.6.1.11 | k141_13_52 | -
GLU5K: Glutamate 5-kinase | ATP + L-Glutamate => ADP + L-Glutamate 5-phosphate | cytosol | 2.7.2.11 | k141_13_83 or k141_25_90 | -
G5SD: Glutamate-5-semialdehyde dehydrogenase | L-Glutamate 5-phosphate + H+ + Nicotinamide adenine dinucleotide phosphate - reduced => L-Glutamate 5-semialdehyde + Nicotinamide adenine dinucleotide phosphate + Phosphate | cytosol | 1.2.1.41 | k141_13_83 | -
G5SADs: L-glutamate 5-semialdehyde dehydratase (spontaneous) | L-Glutamate 5-semialdehyde => 1-Pyrroline-5-carboxylate + H2O + H+ | cytosol | - | none (spontaneous) | -
P5CR: Pyrroline-5-carboxylate reductase | 1-Pyrroline-5-carboxylate + 2 H+ + Nicotinamide adenine dinucleotide phosphate - reduced => Nicotinamide adenine dinucleotide phosphate + L-Proline | cytosol | 1.5.1.2 | k141_16_59 | -
P5CRx: Pyrroline-5-carboxylate reductase(nadh) | 1-Pyrroline-5-carboxylate + 2 H+ + Nicotinamide adenine dinucleotide - reduced => Nicotinamide adenine dinucleotide + L-Proline | cytosol | 1.5.1.2, 1.5.99.8 | k141_16_59 | -
ORNTA: Ornithine transaminase | 2-Oxoglutarate + Ornithine <=> L-Glutamate 5-semialdehyde + L-Glutamate | cytosol | 2.6.1.13 | k141_13_52 | -
G5SD2: Glutamate 5 semialdehyde dehydrogenase | L-Glutamate 5-phosphate + H+ + Nicotinamide adenine dinucleotide - reduced => L-Glutamate 5-semialdehyde + Nicotinamide adenine dinucleotide + Phosphate | cytosol | 1.2.1.41 | k141_13_83 | -
SSALx: Succinate-semialdehyde dehydrogenase (NAD) | H2O + Nicotinamide adenine dinucleotide + Succinic semialdehyde => 2 H+ + Nicotinamide adenine dinucleotide - reduced + Succinate | cytosol | 1.2.1.16, 1.2.1.24 | k141_16_376 | -
SSALy: Succinate-semialdehyde dehydrogenase (NADP) | H2O + Nicotinamide adenine dinucleotide phosphate + Succinic semialdehyde => 2 H+ + Nicotinamide adenine dinucleotide phosphate - reduced + Succinate | cytosol | 1.2.1.16, 1.2.1.79 | k141_16_376 | -
ACODA: Acetylornithine deacetylase | N2-Acetyl-L-ornithine + H2O => Acetate + Ornithine | cytosol | 3.5.1.14, 3.5.1.16 | k141_13_50 or k141_21_25 | -
OCBT: Ornithine carbamoyltransferase | Carbamoyl phosphate + Ornithine <=> L-Citrulline + H+ + Phosphate | cytosol | 2.1.3.3 | k141_13_53 | -
ARGSS: Argininosuccinate synthase | L-Aspartate + ATP + L-Citrulline => AMP + N(omega)-(L-Arginino)succinate + H+ + Diphosphate | cytosol | 6.3.4.5 | k141_13_55 or k141_13_56 | -
ARGSL: Argininosuccinate lyase | N(omega)-(L-Arginino)succinate <=> L-Arginine + Fumarate | cytosol | 4.3.2.1 | k141_13_56 or k141_16_121 | -
ARUH: L Arginine pyruvate transaminase | L-Arginine + Pyruvate <=> 2-Oxoarginine + L-Alanine | cytosol | 2.6.1.84 | k141_25_91 | -
ADMDC: Adenosylmethionine decarboxylase | S-Adenosyl-L-methionine + H+ => S-Adenosylmethioninamine + CO2 | cytosol | 4.1.1.50 | - | -
SPMS: Spermidine synthase | S-Adenosylmethioninamine + Putrescine => 5-Methylthioadenosine + H+ + Spermidine | cytosol | 2.5.1.16 | - | -
MTAN: Methylthioadenosine nucleosidase | 5-Methylthioadenosine + H2O => 5-Methylthio-D-ribose + Adenine | cytosol | 3.2.2.16, 3.2.2.9 | k141_31_23 | -
MTRK: 5-methylthioribose kinase | 5-Methylthio-D-ribose + ATP => 5-Methylthio-5-deoxy-D-ribose 1-phosphate + ADP + H+ | cytosol | 2.7.1.100 | - | -
MTRI: 5-methylthioribose-1-phosphate isomerase | 5-Methylthio-5-deoxy-D-ribose 1-phosphate <=> 5-Methylthio-5-deoxy-D-ribulose 1-phosphate | cytosol | 5.3.1.23 | - | -
MDRPD: 5-Methylthio-5-deoxy-D-ribulose 1-phosphate dehydratase | 5-Methylthio-5-deoxy-D-ribulose 1-phosphate => 2,3-diketo-5-methylthio-1-phosphopentane + H2O | cytosol | 4.2.1.109 | - | -
CBPS: Carbamoyl-phosphate synthase (glutamine-hydrolysing) | 2 ATP + L-Glutamine + H2O + Bicarbonate => 2 ADP + Carbamoyl phosphate + L-Glutamate + 2 H+ + Phosphate | cytosol | 6.3.5.5 | k141_16_140 or k141_16_141 or k141_32_171 or (k141_16_140 and k141_16_141) or (k141_16_140 and k141_25_59) | -
EHGLAT: L erythro 4 Hydroxyglutamate2 oxoglutarate aminotransferase | 2-Oxoglutarate + L erythro 4 Hydroxyglutamate => 4 Hydroxy 2 oxoglutarate + L-Glutamate | cytosol | 2.6.1.23 | k141_25_91 | -
HPROb: L hydroxyproline reductase  NADP | L 1 Pyrroline 3 hydroxy 5 carboxylate + 2 H+ + Nicotinamide adenine dinucleotide phosphate - reduced <=> Trans 4 Hydroxy L proline + Nicotinamide adenine dinucleotide phosphate | cytosol | 1.5.1.12, 1.5.1.2 | k141_16_59 | -
HPROx: Trans-4-Hydroxy-L-proline:NAD+ 5-oxidoreductase Arginine and proline metabolism EC:1.5.1.2 | Trans 4 Hydroxy L proline + Nicotinamide adenine dinucleotide <=> L 1 Pyrroline 3 hydroxy 5 carboxylate + 2 H+ + Nicotinamide adenine dinucleotide - reduced | cytosol | 1.5.1.12, 1.5.1.2 | k141_16_59 | -
PHCD: L-1-pyrroline-3-hydroxy-5-carboxylate dehydrogenase | L 1 Pyrroline 3 hydroxy 5 carboxylate + 2 H2O + Nicotinamide adenine dinucleotide => L erythro 4 Hydroxyglutamate + H+ + Nicotinamide adenine dinucleotide - reduced | cytosol | 1.2.1.88, 1.5.1.12 | - | -